reductive monocarboxylic acid cycle in an organism or community that the file does not name
Subsystem of GCA_000020225.1 (dienerlab/2026_strain_course), a genome-scale metabolic model of an organism or community that the file does not name. It holds 3 reactions and 1 gene.

1. propanoyl-CoA:formate C-propanoyltransferase, EC 2.3.1.-, 2.3.1.54
   CoA + 2-Oxobutyrate -> Formate + Propionyl-CoA  (cytosol)
   Genes: CP001071_1_1546
   KEGG R06987; MetaNetX MNXR102135

2. Acetyl-CoA:formate C-acetyltransferase, EC 2.3.1.54
   Pyruvate + CoA -> Acetyl-CoA + Formate  (cytosol)
   Genes: CP001071_1_1546
   KEGG R00212; MetaNetX MNXR102514

3. pyruvate ferredoxin oxidoreductase, EC 1.2.7.1
   H+ + CO2 + Acetyl-CoA + 2 Reducedferredoxin <-> Pyruvate + CoA + 2 Oxidizedferredoxin  (cytosol)